pyruvate fermentation to butanol II (engineered) in an organism or community that the file does not name
Subsystem of filtered-Reactions.tbl (DriesClose/Validation-PaRMMoSaHN), a genome-scale metabolic model of an organism or community that the file does not name. It holds 5 reactions and 2 genes.

1. Butanoyl-CoA:(acceptor) 2,3-oxidoreductase (rxn00868_c0), EC 1.3.1.44
   H+ + NADH + Crotonyl-CoA => NAD + Butyryl-CoA  (cytosol)
   Genes: KMAKEL_01520

2. butanal:NAD+ oxidoreductase (CoA-acylating) (rxn00869_c0), EC 1.2.1.57
   NAD + CoA + Butanal <=> H+ + NADH + Butyryl-CoA  (cytosol)
   Genes: KMAKEL_11665

3. butanal:NADP+ oxidoreductase (CoA-acylating) (rxn00870_c0), EC 1.2.1.57
   NADP + CoA + Butanal <=> H+ + NADPH + Butyryl-CoA  (cytosol)
   Genes: KMAKEL_11665

4. trans-2-hexenoyl-CoA  reductase (NAD+) (rxn10010_c0), EC 1.3.1.44
   H+ + NADH + (2E)-Hexenoyl-CoA => NAD + Hexanoyl-CoA  (cytosol)
   Genes: KMAKEL_01520

5. trans-2-enoyl-CoA reductase (NAD+) (rxn40585_c0), EC 1.3.1.44
   H+ + NADH + 4-methylpent-2-enoyl-CoA => NAD + 4-methylpentanoyl-CoA  (cytosol)
   Genes: KMAKEL_01520